D-Amino acid metabolism - Chlamydia trachomatis L1/1322/p2
KEGG pathway ctrp00470
Organism: Chlamydia trachomatis L1/1322/p2 (Prokaryotes > Bacteria > Chlamydiota > Chlamydia)
Genes are placed on KEGG's reference pathway by orthology. The organism may not use every step.
Class: Metabolism > Metabolism of other amino acids

Reactions
* D-Alanine => D-Alanyl-D-alanine. ATP + 2 D-Alanine <=> ADP + Orthophosphate + D-Alanyl-D-alanine (R01150, EC 6.3.2.4). Catalysed by D-alanine-D-alanine ligase: L11322_00811.
* D-Glutamate => UDP-N-acetylmuramoyl-L-alanyl-D-glutamate. ATP + UDP-N-acetylmuramoyl-L-alanine + D-Glutamate <=> ADP + Orthophosphate + UDP-N-acetylmuramoyl-L-alanyl-D-glutamate (R02783, EC 6.3.2.9). Catalysed by UDP-N-acetylmuramoylalanine--D-glutamate ligase: L11322_00807.
* LL-2,6-Diaminoheptanedioate <=> meso-2,6-Diaminoheptanedioate (R02735, EC 5.1.1.7). Catalysed by diaminopimelate epimerase: L11322_00449.
